Pathway: Metabolic pathways - Alpha proteobacterium HIMB5 (part 5 of 5)
KEGG pathway apm01100
Organism: Alpha proteobacterium HIMB5 (Prokaryotes > Bacteria > Alphaproteobacteria > unclassified Pelagibacteraceae)
Derived from the reference map by orthology, which does not show that the pathway is active here.
Only part of this genome's gene assignments is listed here.

Further reactions
  L-Serine <=> 5,10-Methylenetetrahydromethanopterin. L-Serine + 5,6,7,8-Tetrahydromethanopterin <=> 5,10-Methylenetetrahydromethanopterin + Glycine + H2O (R09099, EC 2.1.2.1). Catalysed by glycine hydroxymethyltransferase: HIMB5_00007060.
  N-Acetyl-D-glucosamine <=> N-Acetyl-alpha-D-glucosamine 1-phosphate. N-Acetyl-D-glucosamine + ATP <=> N-Acetyl-alpha-D-glucosamine 1-phosphate + ADP (R08968, EC 2.7.1.162, 2.7.1.-). Catalysed by N-acetylmuramate 1-kinase: HIMB5_00000610.
  Chitobiose <=> N-Acetyl-D-glucosamine. Chitobiose + H2O <=> 2 N-Acetyl-D-glucosamine (R00022, EC 3.2.1.52). Catalysed by beta-N-acetylhexosaminidase: HIMB5_00006290.
  Uroporphyrinogen I <=> Coproporphyrinogen I. Uroporphyrinogen I <=> Coproporphyrinogen I + 4 CO2 (R04972, EC 4.1.1.37). Catalysed by uroporphyrinogen decarboxylase: HIMB5_00013720.
  Heme <=> Heme O. Heme + H2O + trans,trans-Farnesyl diphosphate <=> Heme O + Diphosphate (R07411, EC 2.5.1.141). Catalysed by heme o synthase: HIMB5_00001180.
  Heme O <=> Heme A. Heme O + H2O + 2 Acceptor <=> Heme A + 2 Reduced acceptor (R07412, EC 1.17.99.9). Catalysed by heme a synthase: HIMB5_00006890.
  Hydroxyproline <=> L-1-Pyrroline-3-hydroxy-5-carboxylate. Hydroxyproline + NAD+ <=> L-1-Pyrroline-3-hydroxy-5-carboxylate + NADH + H+ (R03291, EC 1.5.1.2). Catalysed by pyrroline-5-carboxylate reductase: HIMB5_00009950.
  Hydroxyproline <=> L-1-Pyrroline-3-hydroxy-5-carboxylate. Hydroxyproline + NADP+ <=> L-1-Pyrroline-3-hydroxy-5-carboxylate + NADPH + H+ (R03293, EC 1.5.1.2). Catalysed by pyrroline-5-carboxylate reductase: HIMB5_00009950.
  alpha-D-Ribose 1-phosphate <=> D-Ribose 5-phosphate (R01057, EC 5.4.2.2). Catalysed by phosphomannomutase / phosphoglucomutase: HIMB5_00004350.
  UMP <=> UTP. UTP + H2O <=> UMP + Diphosphate (R00662, EC 3.6.1.-). Catalysed by nucleoside triphosphate pyrophosphatase: HIMB5_00013740.
  Thiamin diphosphate <=> Thiamin triphosphate. Thiamin diphosphate + ADP <=> Thiamin triphosphate + AMP (R11319, EC 2.7.4.3). Catalysed by adenylate kinase: HIMB5_00007510.
  Inositol 1-phosphate <=> myo-Inositol. Inositol 1-phosphate + H2O <=> myo-Inositol + Orthophosphate (R01185, EC 3.1.3.25). Catalysed by myo-inositol-1(or 4)-monophosphatase: HIMB5_00010770.
  Menaquinone <=> Menaquinol. Menaquinone + H+ + NADH <=> Menaquinol + NAD+ (R02964, EC 1.6.5.2). Catalysed by NAD(P)H dehydrogenase (quinone): HIMB5_00008940.
  2-Polyprenyl-6-methoxyphenol <=> 2-Polyprenyl-6-methoxy-1,4-benzoquinone. 2-Polyprenyl-6-methoxyphenol + Oxygen <=> 2-Polyprenyl-6-methoxy-1,4-benzoquinone + H2O (R08773, EC 1.14.13.-). Catalysed by 2-octaprenyl-6-methoxyphenol hydroxylase: HIMB5_00013930.
  2-Polyprenyl-6-methoxy-1,4-benzoquinone <=> 2-Polyprenyl-3-methyl-6-methoxy-1,4-benzoquinone. 2-Polyprenyl-6-methoxy-1,4-benzoquinone + S-Adenosyl-L-methionine <=> 2-Polyprenyl-3-methyl-6-methoxy-1,4-benzoquinone + S-Adenosyl-L-homocysteine (R08774). Catalysed by demethylmenaquinone methyltransferase / 2-methoxy-6-polyprenyl-1,4-benzoquinol methylase: HIMB5_00013100.
  2-Polyprenyl-3-methyl-6-methoxy-1,4-benzoquinone <=> 2-Polyprenyl-3-methyl-5-hydroxy-6-methoxy-1,4-benzoquinone. 2-Polyprenyl-3-methyl-6-methoxy-1,4-benzoquinone + Reduced acceptor + Oxygen <=> 2-Polyprenyl-3-methyl-5-hydroxy-6-methoxy-1,4-benzoquinone + Acceptor + H2O (R08775, EC 1.14.13.-). Catalysed by 3-demethoxyubiquinol 3-hydroxylase: HIMB5_00012970.
  meso-2,6-Diaminoheptanedioate <=> UDP-N-acetylmuramoyl-L-alanyl-gamma-D-glutamyl-meso-2,6-diaminopimelate. ATP + UDP-N-acetylmuramoyl-L-alanyl-D-glutamate + meso-2,6-Diaminoheptanedioate <=> ADP + Orthophosphate + UDP-N-acetylmuramoyl-L-alanyl-gamma-D-glutamyl-meso-2,6-diaminopimelate (R02788, EC 6.3.2.13). Catalysed by MurE/MurF fusion protein: HIMB5_00001950.
  UDP-N-acetylmuramoyl-L-alanyl-gamma-D-glutamyl-meso-2,6-diaminopimelate <=> UDP-N-acetylmuramoyl-L-alanyl-D-glutamyl-6-carboxy-L-lysyl-D-alanyl-D-alanine. ATP + UDP-N-acetylmuramoyl-L-alanyl-gamma-D-glutamyl-meso-2,6-diaminopimelate + D-Alanyl-D-alanine <=> ADP + Orthophosphate + UDP-N-acetylmuramoyl-L-alanyl-D-glutamyl-6-carboxy-L-lysyl-D-alanyl-D-alanine (R04617, EC 6.3.2.10). Catalysed by MurE/MurF fusion protein: HIMB5_00001950.
  UDP-N-acetylmuramoyl-L-alanyl-D-glutamyl-6-carboxy-L-lysyl-D-alanyl-D-alanine <=> Undecaprenyl-diphospho-N-acetylmuramoyl-L-alanyl-D-glutamyl-meso-2,6-diaminopimeloyl-D-alanyl-D-alanine. UDP-N-acetylmuramoyl-L-alanyl-D-glutamyl-6-carboxy-L-lysyl-D-alanyl-D-alanine + di-trans,poly-cis-Undecaprenyl phosphate <=> UMP + Undecaprenyl-diphospho-N-acetylmuramoyl-L-alanyl-D-glutamyl-meso-2,6-diaminopimeloyl-D-alanyl-D-alanine (R05630, EC 2.7.8.13). Catalysed by phospho-N-acetylmuramoyl-pentapeptide-transferase: HIMB5_00001960.
  D-Glucuronolactone <=> D-Glucarate. D-Glucuronolactone + NAD+ + 2 H2O <=> D-Glucarate + NADH + H+ (R02957, EC 1.2.1.3). Catalysed by aldehyde dehydrogenase (NAD+): HIMB5_00009680.
  Indole-3-acetaldehyde <=> Indole-3-acetate. Indole-3-acetaldehyde + NAD+ + H2O <=> Indole-3-acetate + NADH + H+ (R02678, EC 1.2.1.3). Catalysed by aldehyde dehydrogenase (NAD+): HIMB5_00009680.
  NAD+ <=> NADP+. ATP + NAD+ <=> ADP + NADP+ (R00104, EC 2.7.1.23). Catalysed by NAD+ kinase: HIMB5_00007890.
  NAD+ <=> NADP+. NADPH + NAD+ + H+ <=> NADP+ + NADH + H+ (R13176, EC 7.1.1.1). Catalysed by proton-translocating NAD(P)+ transhydrogenase subunit alpha: HIMB5_00010830, HIMB5_00010840; proton-translocating NAD(P)+ transhydrogenase subunit beta: HIMB5_00010820.
  dGDP <=> dGMP. ATP + dGMP <=> ADP + dGDP (R02090, EC 2.7.4.8). Catalysed by guanylate kinase: HIMB5_00002920.
  dCDP <=> dCMP. ATP + dCMP <=> ADP + dCDP (R01665, EC 2.7.4.25). Catalysed by CMP/dCMP kinase: HIMB5_00011670.
  L-Alanine <=> Pyruvate. L-Alanine + NAD+ + H2O <=> Pyruvate + Ammonia + NADH + H+ (R00396, EC 1.4.1.1). Catalysed by alanine dehydrogenase: HIMB5_00003940.
  Formate <=> CO2. Formate + NAD+ <=> H+ + CO2 + NADH (R00519, EC 1.17.1.9). Catalysed by formate dehydrogenase major subunit: HIMB5_00002630.
  4-Guanidinobutanoate <=> 4-Aminobutanoate. L-Arginine + 4-Aminobutanoate <=> L-Ornithine + 4-Guanidinobutanoate (R01989, EC 2.1.4.1). Catalysed by glycine amidinotransferase: HIMB5_00002720.
  Indole <=> L-Tryptophan. L-Serine + Indole <=> L-Tryptophan + H2O (R00674, EC 4.2.1.20). Catalysed by tryptophan synthase alpha chain: HIMB5_00011730; tryptophan synthase beta chain: HIMB5_00011720.
  Pyridoxal phosphate <=> Pyridoxamine phosphate. Pyridoxamine phosphate + H2O + Oxygen <=> Pyridoxal phosphate + Ammonia + Hydrogen peroxide (R00277, EC 1.4.3.5). Catalysed by pyridoxamine 5'-phosphate oxidase: HIMB5_00004270, HIMB5_00010410.
  D-Glucono-1,5-lactone <=> D-Glucose. D-Glucose + Ubiquinone <=> D-Glucono-1,5-lactone + Ubiquinol (R06620, EC 1.1.5.2). Catalysed by quinoprotein glucose dehydrogenase: HIMB5_00007910.
  O-Phospho-L-serine <=> L-Cysteine. O-Phospho-L-serine + Hydrogen sulfide <=> L-Cysteine + Orthophosphate (R07274, EC 2.5.1.47). Catalysed by cysteine synthase: HIMB5_00003810.
  dTTP <=> dTMP. dTTP + H2O <=> dTMP + Diphosphate (R11323, EC 3.6.1.-). Catalysed by nucleoside triphosphate pyrophosphatase: HIMB5_00013740.
  3-Hydroxypimeloyl-CoA <=> 3-Oxopimeloyl-CoA. 3-Hydroxypimeloyl-CoA + NAD+ <=> 3-Oxopimeloyl-CoA + NADH + H+ (R05305, EC 1.1.1.35). Catalysed by 3-hydroxyacyl-CoA dehydrogenase: HIMB5_00009720.
  Biotin <=> Biotinyl-5'-AMP. ATP + Biotin <=> Diphosphate + Biotinyl-5'-AMP (R01074, EC 6.3.4.15). Catalysed by BirA family transcriptional regulator, biotin operon repressor / biotin---[acetyl-CoA-carboxylase] ligase: HIMB5_00005550.
  Biotinyl-5'-AMP <=> Holo-[carboxylase]. Biotinyl-5'-AMP + Apo-[carboxylase] <=> AMP + Holo-[carboxylase] (R05145, EC 6.3.4.15). Catalysed by BirA family transcriptional regulator, biotin operon repressor / biotin---[acetyl-CoA-carboxylase] ligase: HIMB5_00005550.
  Allantoate <=> (S)-Ureidoglycine. Allantoate + H2O <=> (S)-Ureidoglycine + Ammonia + CO2 (R02423, EC 3.5.3.9). Catalysed by allantoate deiminase: HIMB5_00004650.
  HCO3- <=> CO2. HCO3- + H+ <=> CO2 + H2O (R10092, EC 4.2.1.1). Catalysed by carbonic anhydrase: HIMB5_00004480.
  4a-Hydroxytetrahydrobiopterin <=> Dihydrobiopterin. 4a-Hydroxytetrahydrobiopterin <=> Dihydrobiopterin + H2O (R04734, EC 4.2.1.96). Catalysed by 4a-hydroxytetrahydrobiopterin dehydratase: HIMB5_00013960.
  (2R)-3-Sulfolactate <=> Pyruvate. (2R)-3-Sulfolactate <=> Pyruvate + HSO3- (R07633, EC 4.4.1.24). Catalysed by (2R)-sulfolactate sulfo-lyase subunit alpha: HIMB5_00005040; (2R)-sulfolactate sulfo-lyase subunit beta: HIMB5_00005030.
  Methylamine <=> N-Methyl-L-glutamate. Methylamine + L-Glutamate <=> Ammonia + N-Methyl-L-glutamate (R01586, EC 2.1.1.21). Catalysed by methylamine---glutamate N-methyltransferase subunit A: HIMB5_00009460, HIMB5_00009530; methylamine---glutamate N-methyltransferase subunit B: HIMB5_00009470, HIMB5_00009540; methylamine---glutamate N-methyltransferase subunit C: HIMB5_00009480, HIMB5_00009550.
  N-Methyl-L-glutamate <=> Formaldehyde. N-Methyl-L-glutamate + Acceptor + H2O <=> L-Glutamate + Formaldehyde + Reduced acceptor (R00609, EC 1.5.99.5). Catalysed by methylglutamate dehydrogenase subunit A: HIMB5_00009250; methylglutamate dehydrogenase subunit B: HIMB5_00009240; methylglutamate dehydrogenase subunit C: HIMB5_00009230; methylglutamate dehydrogenase subunit D: HIMB5_00009220.
  Trimethylamine <=> Trimethylamine N-oxide. Trimethylamine + NADPH + H+ + Oxygen <=> Trimethylamine N-oxide + NADP+ + H2O (R05623, EC 1.14.13.148). Catalysed by trimethylamine monooxygenase: HIMB5_00009280.
  5-Oxoproline <=> L-Glutamate. ATP + 5-Oxoproline + 2 H2O <=> ADP + Orthophosphate + L-Glutamate (R00251, EC 3.5.2.9). Catalysed by 5-oxoprolinase (ATP-hydrolysing) subunit A: HIMB5_00002480.
  Propanoate <=> Propanoyl-CoA. ATP + Propanoate + CoA <=> AMP + Diphosphate + Propanoyl-CoA (R00925, EC 6.2.1.1, 6.2.1.17). Catalysed by acetyl-CoA synthetase: HIMB5_00014040; propionyl-CoA synthetase: HIMB5_00002170.
  myo-Inositol 4-phosphate <=> myo-Inositol. myo-Inositol 4-phosphate + H2O <=> myo-Inositol + Orthophosphate (R01186, EC 3.1.3.25). Catalysed by myo-inositol-1(or 4)-monophosphatase: HIMB5_00010770.
  4-Aminobutyraldehyde <=> 4-Aminobutanoate. 4-Aminobutyraldehyde + NADP+ + H2O <=> 4-Aminobutanoate + NADPH + H+ (R01986, EC 1.2.1.3). Catalysed by aldehyde dehydrogenase (NAD+): HIMB5_00009680.
  4-Aminobutyraldehyde <=> 4-Aminobutanoate. 4-Aminobutyraldehyde + NAD+ + H2O <=> 4-Aminobutanoate + NADH + H+ (R02549, EC 1.2.1.3). Catalysed by aldehyde dehydrogenase (NAD+): HIMB5_00009680.
  N1-(3-Aminopropyl)agmatine <=> Spermidine. N1-(3-Aminopropyl)agmatine + H2O <=> Spermidine + Urea (R10347, EC 3.5.3.24). Catalysed by N1-aminopropylagmatine ureohydrolase: HIMB5_00000510.
  Creatine <=> Sarcosine. Creatine + H2O <=> Sarcosine + Urea (R01566, EC 3.5.3.3). Catalysed by creatinase: HIMB5_00002710.
  3'-Phosphoadenylyl sulfate <=> Adenylyl sulfate. 3'-Phosphoadenylyl sulfate + H2O <=> Adenylyl sulfate + Orthophosphate (R00508, EC 3.1.3.7). Catalysed by 3'(2'), 5'-bisphosphate nucleotidase: HIMB5_00004850.
  sn-Glycerol 3-phosphate <=> Glycerone phosphate. sn-Glycerol 3-phosphate + NAD+ <=> Glycerone phosphate + NADH + H+ (R00842, EC 1.1.1.94). Catalysed by glycerol-3-phosphate dehydrogenase (NAD(P)+): HIMB5_00009290.
  sn-Glycerol 3-phosphate <=> Glycerone phosphate. sn-Glycerol 3-phosphate + NADP+ <=> Glycerone phosphate + NADPH + H+ (R00844, EC 1.1.1.94). Catalysed by glycerol-3-phosphate dehydrogenase (NAD(P)+): HIMB5_00009290.
  sn-Glycerol 3-phosphate <=> Glycerol. ATP + Glycerol <=> ADP + sn-Glycerol 3-phosphate (R00847, EC 2.7.1.30). Catalysed by glycerol kinase: HIMB5_00009360.
  sn-Glycerol 3-phosphate <=> Glycerone phosphate. sn-Glycerol 3-phosphate + FAD <=> Glycerone phosphate + FADH2 (R00848, EC 1.1.5.3). Catalysed by glycerol-3-phosphate dehydrogenase subunit C: HIMB5_00013170.
  sn-Glycerol 3-phosphate <=> 1-Acyl-sn-glycerol 3-phosphate. Acyl phosphate + sn-Glycerol 3-phosphate <=> 1-Acyl-sn-glycerol 3-phosphate + Orthophosphate (R12241, EC 2.3.1.275). Catalysed by acyl phosphate:glycerol-3-phosphate acyltransferase: HIMB5_00007380.
  1,2-Diacyl-sn-glycerol <=> Phosphatidate. ATP + 1,2-Diacyl-sn-glycerol <=> ADP + Phosphatidate (R02240, EC 2.7.1.107). Catalysed by diacylglycerol kinase (ATP): HIMB5_00006100.
  Phosphatidylglycerophosphate <=> Phosphatidylglycerol. Phosphatidylglycerophosphate + H2O <=> Phosphatidylglycerol + Orthophosphate (R02029, EC 3.1.3.27). Catalysed by phosphatidylglycerophosphatase A: HIMB5_00005930.
  CDP-diacylglycerol + Phosphatidylglycerol <=> Cardiolipin. Phosphatidylglycerol + CDP-diacylglycerol <=> Cardiolipin + CMP (R02030, EC 2.7.8.41). Catalysed by cardiolipin synthase (CMP-forming): HIMB5_00001680.
  D-Glucose 6-phosphate <=> D-Fructose 6-phosphate (R00771, EC 5.3.1.9). Catalysed by glucose-6-phosphate isomerase: HIMB5_00000990.
  D-Ornithine <=> D-Arginine. D-Arginine + H2O <=> D-Ornithine + Urea (R02458, EC 3.5.3.10). Catalysed by guanidinobutyrase / D-arginase: HIMB5_00009690.
  Cys-Gly <=> Glycine + L-Cysteine. Cys-Gly + H2O <=> L-Cysteine + Glycine (R00899, EC 3.4.11.1). Catalysed by leucyl aminopeptidase: HIMB5_00002990.
  R-S-Cysteinylglycine <=> S-Substituted L-cysteine. R-S-Cysteinylglycine + H2O <=> S-Substituted L-cysteine + Glycine (R04951, EC 3.4.11.1). Catalysed by leucyl aminopeptidase: HIMB5_00002990.
  Glutathione disulfide <=> Glutathione. Hydrogen peroxide + 2 Glutathione <=> Glutathione disulfide + 2 H2O (R00274, EC 1.11.1.9). Catalysed by glutathione peroxidase: HIMB5_00006620.
  Glutathione disulfide <=> Glutathione. 2 Glutathione + ROOH <=> Glutathione disulfide + H2O + ROH (R12578, EC 1.11.1.27). Catalysed by glutaredoxin/glutathione-dependent peroxiredoxin: HIMB5_00001240.
  (R)-Malate <=> Pyruvate. (R)-Malate + NAD+ <=> Pyruvate + CO2 + NADH + H+ (R00215, EC 1.1.1.83). Catalysed by tartrate dehydrogenase/decarboxylase / D-malate dehydrogenase: HIMB5_00008630.
  L-Asparagine <=> L-Aspartate. ATP + L-Aspartate + L-Glutamine + H2O <=> AMP + Diphosphate + L-Asparagine + L-Glutamate (R00578, EC 6.3.5.4). Catalysed by asparagine synthase (glutamine-hydrolysing): HIMB5_00011180.
  ITP <=> IMP. ITP + H2O <=> IMP + Diphosphate (R00720, EC 3.6.1.66). Catalysed by XTP/dITP diphosphohydrolase: HIMB5_00013470.
  ITP <=> IDP. ATP + IDP <=> ADP + ITP (R00722, EC 2.7.4.6). Catalysed by nucleoside-diphosphate kinase: HIMB5_00003000.
  D-Ribose <=> D-Ribose 5-phosphate. ATP + D-Ribose <=> ADP + D-Ribose 5-phosphate (R01051, EC 2.7.1.15). Catalysed by ribokinase: HIMB5_00004540.
  O-Acetyl-L-homoserine <=> L-Homocysteine. O-Acetyl-L-homoserine + Hydrogen sulfide <=> L-Homocysteine + Acetate (R01287, EC 2.5.1.49). Catalysed by O-acetylhomoserine (thiol)-lyase: HIMB5_00006880.
  Acyl-[acyl-carrier protein] <=> trans-2,3-Dehydroacyl-[acyl-carrier protein]. Acyl-[acyl-carrier protein] + NADP+ <=> trans-2,3-Dehydroacyl-[acyl-carrier protein] + NADPH + H+ (R01404, EC 1.3.1.10). Catalysed by enoyl-[acyl-carrier protein] reductase I: HIMB5_00013220.
  Pyridoxal <=> Pyridoxamine. Pyridoxamine + H2O + Oxygen <=> Pyridoxal + Ammonia + Hydrogen peroxide (R01710, EC 1.4.3.5). Catalysed by pyridoxamine 5'-phosphate oxidase: HIMB5_00004270, HIMB5_00010410.
  Pyridoxal <=> Pyridoxine. Pyridoxine + Oxygen <=> Pyridoxal + Hydrogen peroxide (R01711, EC 1.4.3.5). Catalysed by pyridoxamine 5'-phosphate oxidase: HIMB5_00004270, HIMB5_00010410.
  (R)-S-Lactoylglutathione <=> (R)-Lactate. (R)-S-Lactoylglutathione + H2O <=> Glutathione + (R)-Lactate (R01736, EC 3.1.2.6). Catalysed by hydroxyacylglutathione hydrolase: HIMB5_00000380.
  O-Acetyl-L-homoserine <=> L-Homoserine. Acetyl-CoA + L-Homoserine <=> CoA + O-Acetyl-L-homoserine (R01776, EC 2.3.1.31). Catalysed by homoserine O-acetyltransferase/O-succinyltransferase: HIMB5_00000400.
  O-Acetyl-L-homoserine <=> L-Homocysteine. O-Acetyl-L-homoserine + Thiosulfate + Thioredoxin + H+ <=> L-Homocysteine + Sulfite + Thioredoxin disulfide + Acetate (R02026). Catalysed by O-acetylhomoserine (thiol)-lyase: HIMB5_00006880.
  Imidazole-4-acetaldehyde <=> Imidazole-4-acetate. Imidazole-4-acetaldehyde + NAD+ + H2O <=> Imidazole-4-acetate + NADH + H+ (R04065, EC 1.2.1.3). Catalysed by aldehyde dehydrogenase (NAD+): HIMB5_00009680.
  Nicotinamide D-ribonucleotide <=> NAD+. ATP + Nicotinamide D-ribonucleotide <=> Diphosphate + NAD+ (R00137, EC 2.7.7.18). Catalysed by nicotinate-nucleotide adenylyltransferase: HIMB5_00000320.
  Nicotinamide D-ribonucleotide <=> Nicotinate D-ribonucleotide. Nicotinamide D-ribonucleotide + H2O <=> Nicotinate D-ribonucleotide + Ammonia (R02322, EC 3.5.1.42). Catalysed by nicotinamide-nucleotide amidase: HIMB5_00005920.
  (R)-S-Lactoylglutathione <=> Methylglyoxal. (R)-S-Lactoylglutathione <=> Glutathione + Methylglyoxal (R02530, EC 4.4.1.5). Catalysed by lactoylglutathione lyase: HIMB5_00002430.
  beta-D-Fructose 6-phosphate <=> alpha-D-Glucose 6-phosphate. alpha-D-Glucose 6-phosphate <=> beta-D-Fructose 6-phosphate (R02740, EC 5.3.1.9). Catalysed by glucose-6-phosphate isomerase: HIMB5_00000990.
  2-Deoxy-D-ribose 5-phosphate <=> Deoxyribose. 2-Deoxy-D-ribose 5-phosphate + ADP <=> Deoxyribose + ATP (R02750, EC 2.7.1.15). Catalysed by ribokinase: HIMB5_00004540.
  3-Oxoacyl-[acyl-carrier protein] <=> (3R)-3-Hydroxyacyl-[acyl-carrier protein]. (3R)-3-Hydroxyacyl-[acyl-carrier protein] + NADP+ <=> 3-Oxoacyl-[acyl-carrier protein] + NADPH + H+ (R02767, EC 1.1.1.100). Catalysed by 3-oxoacyl-[acyl-carrier protein] reductase: HIMB5_00002900.
  (3R)-3-Hydroxyacyl-[acyl-carrier protein] <=> trans-2,3-Dehydroacyl-[acyl-carrier protein]. (3R)-3-Hydroxyacyl-[acyl-carrier protein] <=> trans-2,3-Dehydroacyl-[acyl-carrier protein] + H2O (R10208, EC 4.2.1.59). Catalysed by 3-hydroxyacyl-[acyl-carrier protein] dehydratase / trans-2-decenoyl-[acyl-carrier protein] isomerase: HIMB5_00013200; 3-hydroxyacyl-[acyl-carrier-protein] dehydratase: HIMB5_00005720.
  UDP-N-acetylmuramoyl-L-alanine <=> UDP-N-acetylmuramoyl-L-alanyl-D-glutamate. ATP + UDP-N-acetylmuramoyl-L-alanine + D-Glutamate <=> ADP + Orthophosphate + UDP-N-acetylmuramoyl-L-alanyl-D-glutamate (R02783, EC 6.3.2.9). Catalysed by UDP-N-acetylmuramoylalanine--D-glutamate ligase: HIMB5_00001970.
  UDPMurNAc(oyl-L-Ala-D-gamma-Glu-L-Lys-D-Ala-D-Ala) <=> MurAc(oyl-L-Ala-D-gamma-Glu-L-Lys-D-Ala-D-Ala)-diphospho-undecaprenol. UDPMurNAc(oyl-L-Ala-D-gamma-Glu-L-Lys-D-Ala-D-Ala) + di-trans,poly-cis-Undecaprenyl phosphate <=> UMP + MurAc(oyl-L-Ala-D-gamma-Glu-L-Lys-D-Ala-D-Ala)-diphospho-undecaprenol (R05629, EC 2.7.8.13). Catalysed by phospho-N-acetylmuramoyl-pentapeptide-transferase: HIMB5_00001960.
  XTP <=> Xanthosine 5'-phosphate. XTP + H2O <=> Xanthosine 5'-phosphate + Diphosphate (R02720, EC 3.6.1.66). Catalysed by XTP/dITP diphosphohydrolase: HIMB5_00013470.
  Pantetheine <=> Pantetheine 4'-phosphate. ATP + Pantetheine <=> ADP + Pantetheine 4'-phosphate (R02971, EC 2.7.1.33). Catalysed by type III pantothenate kinase: HIMB5_00005560.
  Reduced coenzyme F420 <=> Coenzyme F420. Coenzyme F420 + Hydrogen <=> Reduced coenzyme F420 (R03025, EC 1.12.98.1). Catalysed by coenzyme F420 hydrogenase subunit beta: HIMB5_00009010.
  4-Trimethylammoniobutanal <=> 4-Trimethylammoniobutanoate. 4-Trimethylammoniobutanal + NAD+ + H2O <=> 4-Trimethylammoniobutanoate + NADH + H+ (R03283, EC 1.2.1.3). Catalysed by aldehyde dehydrogenase (NAD+): HIMB5_00009680.
  2',3'-Cyclic AMP <=> 3'-AMP. 2',3'-Cyclic AMP + H2O <=> 3'-AMP (R03537, EC 3.1.4.16). Catalysed by 2',3'-cyclic-nucleotide 2'-phosphodiesterase: HIMB5_00010670.
  2',3'-Cyclic UMP <=> 3'-UMP. 2',3'-Cyclic UMP + H2O <=> 3'-UMP (R03538, EC 3.1.4.16). Catalysed by 2',3'-cyclic-nucleotide 2'-phosphodiesterase: HIMB5_00010670.
  Carbamate <=> Carbamoyl phosphate. ATP + Carbamate <=> ADP + Carbamoyl phosphate (R01395, EC 6.3.5.5). Catalysed by carbamoyl-phosphate synthase large subunit: HIMB5_00001770; carbamoyl-phosphate synthase small subunit: HIMB5_00001780.
  D-Allose 6-phosphate <=> D-Allulose 6-phosphate (R09030, EC 5.3.1.6). Catalysed by ribose 5-phosphate isomerase B: HIMB5_00007070.
  L-Selenocysteine <=> L-Alanine + Hydrogen selenide. L-Selenocysteine + Reduced acceptor <=> Hydrogen selenide + L-Alanine + Acceptor (R03599, EC 4.4.1.16). Catalysed by cysteine desulfurase / selenocysteine lyase: HIMB5_00003250.
  Phylloquinone <=> Phylloquinol. Phylloquinone + NADH + H+ <=> Phylloquinol + NAD+ (R03816, EC 1.6.5.2). Catalysed by NAD(P)H dehydrogenase (quinone): HIMB5_00008940.
  Glutaminyl-tRNA <=> L-Glutamyl-tRNA(Gln). Glutaminyl-tRNA + L-Glutamate + Orthophosphate + ADP <=> L-Glutamyl-tRNA(Gln) + L-Glutamine + ATP + H2O (R03905, EC 6.3.5.7). Catalysed by aspartyl-tRNA(Asn)/glutamyl-tRNA(Gln) amidotransferase subunit A: HIMB5_00007330; aspartyl-tRNA(Asn)/glutamyl-tRNA(Gln) amidotransferase subunit B: HIMB5_00007320; aspartyl-tRNA(Asn)/glutamyl-tRNA(Gln) amidotransferase subunit C: HIMB5_00007340.
  2',3'-Cyclic CMP <=> 3'-CMP. 2',3'-Cyclic CMP + H2O <=> 3'-CMP (R03929, EC 3.1.4.16). Catalysed by 2',3'-cyclic-nucleotide 2'-phosphodiesterase: HIMB5_00010670.
  5-Hydroxyindoleacetaldehyde <=> 5-Hydroxyindoleacetate. 5-Hydroxyindoleacetaldehyde + NAD+ + H2O <=> 5-Hydroxyindoleacetate + H+ + NADH (R04903, EC 1.2.1.3). Catalysed by aldehyde dehydrogenase (NAD+): HIMB5_00009680.
  L-Selenocystathionine <=> Selenohomocysteine. L-Selenocystathionine + H2O <=> Selenohomocysteine + Ammonia + Pyruvate (R04941, EC 4.4.1.13). Catalysed by cysteine-S-conjugate beta-lyase: HIMB5_00004890.
  L-Selenomethionine <=> Selenomethionyl-tRNA(Met). ATP + L-Selenomethionine + tRNA(Met) <=> AMP + Diphosphate + Selenomethionyl-tRNA(Met) (R04773, EC 6.1.1.10). Catalysed by methionyl-tRNA synthetase: HIMB5_00006590.
  2',3'-Cyclic GMP <=> Guanosine 3'-phosphate. 2',3'-Cyclic GMP + H2O <=> Guanosine 3'-phosphate (R05135, EC 3.1.4.16). Catalysed by 2',3'-cyclic-nucleotide 2'-phosphodiesterase: HIMB5_00010670.
  trans-3-Chloroacrylic acid <=> trans-3-Chloroallyl aldehyde. trans-3-Chloroallyl aldehyde + H2O <=> trans-3-Chloroacrylic acid + 2 H+ (R05237, EC 1.2.1.3). Catalysed by aldehyde dehydrogenase (NAD+): HIMB5_00009680.
  cis-3-Chloroacrylic acid <=> cis-3-Chloroallyl aldehyde. cis-3-Chloroallyl aldehyde + H2O <=> cis-3-Chloroacrylic acid + 2 H+ (R05238, EC 1.2.1.3). Catalysed by aldehyde dehydrogenase (NAD+): HIMB5_00009680.
  Chloroacetic acid <=> Chloroacetaldehyde. Chloroacetaldehyde + NAD+ + H2O <=> Chloroacetic acid + NADH + H+ (R05286, EC 1.2.1.3). Catalysed by aldehyde dehydrogenase (NAD+): HIMB5_00009680.
  Chloroacetic acid <=> Glycolate. Chloroacetic acid + H2O <=> Glycolate + Hydrochloric acid (R05287, EC 3.8.1.2). Catalysed by 2-haloacid dehalogenase: HIMB5_00001140, HIMB5_00009820.
  L-Allothreonine <=> Glycine. L-Allothreonine <=> Glycine + Acetaldehyde (R06171, EC 4.1.2.48). Catalysed by threonine aldolase: HIMB5_00002730.
  (R,R)-Tartaric acid <=> 2-Hydroxy-3-oxosuccinate. (R,R)-Tartaric acid + NAD+ <=> 2-Hydroxy-3-oxosuccinate + NADH + H+ (R06180, EC 1.1.1.93). Catalysed by tartrate dehydrogenase/decarboxylase / D-malate dehydrogenase: HIMB5_00008630.
  (S)-2-Aminobutanoate <=> 2-Oxobutanoate. (S)-2-Aminobutanoate + 2-Oxoglutarate <=> 2-Oxobutanoate + L-Glutamate (R10991, EC 2.6.1.42). Catalysed by branched-chain amino acid aminotransferase: HIMB5_00001670.
  (S)-2-Aminobutanoate <=> gamma-L-Glutamyl-L-2-aminobutyrate. ATP + L-Glutamate + (S)-2-Aminobutanoate <=> ADP + Orthophosphate + gamma-L-Glutamyl-L-2-aminobutyrate (R10993, EC 6.3.2.2). Catalysed by glutamate---cysteine ligase: HIMB5_00002810.
  gamma-L-Glutamyl-L-2-aminobutyrate <=> Ophthalmate. ATP + gamma-L-Glutamyl-L-2-aminobutyrate + Glycine <=> ADP + Orthophosphate + Ophthalmate (R10994, EC 6.3.2.3). Catalysed by glutathione synthase: HIMB5_00002800.
  Acyl-[acyl-carrier protein] + Malonyl-[acyl-carrier protein] <=> 3-Oxoacyl-[acyl-carrier protein] + CO2 + Acyl-carrier protein (R02768, EC 2.3.1.41). Catalysed by 3-oxoacyl-[acyl-carrier-protein] synthase I: HIMB5_00013210.

Other genes on the map
  HIMB5_00001530: ubiquinol-cytochrome c reductase cytochrome b/c1 subunit [K00410, K00412]
  HIMB5_00001520: ubiquinol-cytochrome c reductase iron-sulfur subunit [K00411; EC 7.1.1.8]
  HIMB5_00001540: ubiquinol-cytochrome c reductase cytochrome c1 subunit [K00413]
  HIMB5_00001350: F-type H+-transporting ATPase subunit a [K02108]
  HIMB5_00001320: F-type H+-transporting ATPase subunit b [K02109]
  HIMB5_00001330: F-type H+-transporting ATPase subunit b [K02109]
  HIMB5_00001340: F-type H+-transporting ATPase subunit c [K02110]
  HIMB5_00000250: F-type H+/Na+-transporting ATPase subunit alpha [K02111; EC 7.1.2.2, 7.2.2.1]
  HIMB5_00000270: F-type H+/Na+-transporting ATPase subunit beta [K02112; EC 7.1.2.2, 7.2.2.1]
  HIMB5_00000240: F-type H+-transporting ATPase subunit delta [K02113]
  HIMB5_00000280: F-type H+-transporting ATPase subunit epsilon [K02114]
  HIMB5_00000260: F-type H+-transporting ATPase subunit gamma [K02115]
  HIMB5_00001200: cytochrome c oxidase assembly protein subunit 11 [K02258]
  HIMB5_00001170: cytochrome c oxidase subunit I [K02274; EC 7.1.1.9]
  HIMB5_00001160: cytochrome c oxidase subunit II [K02275; EC 7.1.1.9]
  HIMB5_00001210: cytochrome c oxidase subunit III [K02276; EC 7.1.1.9]
  HIMB5_00005100: O-Antigen ligase [K02847; EC 2.4.99.26]
  HIMB5_00011570: cytochrome c [K08738]

Modules complete in this genome
  Valine/isoleucine biosynthesis, pyruvate => valine / 2-oxobutanoate => isoleucine (M00019)
  Cysteine biosynthesis, serine => cysteine (M00021)
  Tryptophan biosynthesis, chorismate => tryptophan (M00023)
  Ornithine biosynthesis, glutamate => ornithine (M00028)
  De novo purine biosynthesis, PRPP + glutamine => IMP (M00048)
  Adenine ribonucleotide biosynthesis, IMP => ADP,ATP (M00049)
  Guanine ribonucleotide biosynthesis, IMP => GDP,GTP (M00050)
  Deoxyribonucleotide biosynthesis, ADP/GDP/CDP/UDP => dATP/dGTP/dCTP/dUTP (M00053)
  beta-Oxidation, acyl-CoA synthesis (M00086)
  C1-unit interconversion, prokaryotes (M00140)
  NADH:quinone oxidoreductase, prokaryotes (M00144)
  Succinate dehydrogenase, prokaryotes (M00149)
  Citrate cycle, first carbon oxidation, oxaloacetate => 2-oxoglutarate (M00010)
  Citrate cycle, second carbon oxidation, 2-oxoglutarate => oxaloacetate (M00011)
  Glyoxylate cycle (M00012)
  PRPP biosynthesis, ribose-5P => PRPP (M00005)
  Glutathione biosynthesis, glutamate => glutathione (M00118)
  Pentose phosphate pathway, non-oxidative phase, fructose-6P => ribose-5P (M00007)
  Citrate cycle (TCA cycle, Krebs cycle) (M00009)
  Proline biosynthesis, glutamate => proline (M00015)
  Lysine biosynthesis, succinyl-DAP pathway, aspartate => lysine (M00016)
  Threonine biosynthesis, aspartate => homoserine => threonine (M00018)
  Coenzyme A biosynthesis, pantothenate => CoA (M00120)
  Lycopene biosynthesis, geranylgeranyl-PP => lycopene (M00097)
  Cytochrome bc1 complex respiratory unit (M00151)
  Cytochrome c oxidase, prokaryotes (M00155)
  Glycine cleavage system (M00621)
  F-type ATPase, prokaryotes and chloroplasts (M00157)
  Leucine biosynthesis, 2-oxoisovalerate => 2-oxoisocaproate (M00432)
  Fatty acid biosynthesis, elongation (M00083)
  CAM (Crassulacean acid metabolism), dark (M00168)
  Pyruvate oxidation, pyruvate => acetyl-CoA (M00307)
  Phosphatidylethanolamine (PE) biosynthesis, PA => PS => PE (M00093)
  CAM (Crassulacean acid metabolism), light (M00169)
  Arginine biosynthesis, ornithine => arginine (M00844)
  dTDP-L-Rha biosynthesis, Glc-1P => dTDP-L-Rha (M00793)
  UDP-GlcNAc biosynthesis, prokaryotes, Fru-6P => UDP-GlcNAc (M00909)
  UDP-MurNAc biosynthesis, Fru-6P => UDP-MurNAc (M00995)
  GDP-L-Fuc biosynthesis, GDP-Man => GDP-L-Fuc (M01016)
  UDP-GlcA/GalA biosynthesis, UDP-Glc => UDP-GlcA => UDP-GalA (M00999)
  GDP-D-Rha4N biosynthesis, Fru-6P => GDP-D-Rha4N (M01006)
  Methylcitrate cycle (M00982)
  GDP-Man biosynthesis, Fru-6P => GDP-Man (M01000)

Related pathways
  Glycolysis / Gluconeogenesis; Citrate cycle (TCA cycle); Pentose phosphate pathway; Pentose and glucuronate interconversions; Fructose and mannose metabolism; Galactose metabolism; Ascorbate and aldarate metabolism; Fatty acid biosynthesis; Fatty acid degradation; Mycolic acid biosynthesis; Ubiquinone and other terpenoid-quinone biosynthesis; Oxidative phosphorylation; Arginine biosynthesis; Purine metabolism; Pyrimidine metabolism; Alanine, aspartate and glutamate metabolism; Glycine, serine and threonine metabolism; Monobactam biosynthesis; Cysteine and methionine metabolism; Valine, leucine and isoleucine degradation; Valine, leucine and isoleucine biosynthesis; Lysine biosynthesis; Lysine degradation; Arginine and proline metabolism; Carbapenem biosynthesis; Histidine metabolism; Tyrosine metabolism; Phenylalanine metabolism; Benzoate degradation; Tryptophan metabolism; Phenylalanine, tyrosine and tryptophan biosynthesis; Novobiocin biosynthesis; beta-Alanine metabolism; Taurine and hypotaurine metabolism; Selenocompound metabolism; D-Amino acid metabolism; Glutathione metabolism; Starch and sucrose metabolism; Amino sugar and nucleotide sugar metabolism; Streptomycin biosynthesis; Polyketide sugar unit biosynthesis; Acarbose and validamycin biosynthesis; Lipopolysaccharide biosynthesis; Biosynthesis of various nucleotide sugars; Exopolysaccharide biosynthesis; Peptidoglycan biosynthesis; Teichoic acid biosynthesis; Glycerolipid metabolism; Inositol phosphate metabolism; Glycerophospholipid metabolism; Pyruvate metabolism; Chloroalkane and chloroalkene degradation; Glyoxylate and dicarboxylate metabolism; Propanoate metabolism; Butanoate metabolism; C5-Branched dibasic acid metabolism; One carbon pool by folate; Methane metabolism; Carbon fixation by Calvin cycle; Other carbon fixation pathways; Thiamine metabolism; Riboflavin metabolism; Vitamin B6 metabolism; Nicotinate and nicotinamide metabolism; Pantothenate and CoA biosynthesis; Biotin metabolism; Lipoic acid metabolism; Folate biosynthesis; Porphyrin metabolism; Terpenoid backbone biosynthesis; Carotenoid biosynthesis; Nitrogen metabolism; Sulfur metabolism
